Model Exported from COBRA Toolbox (hongzhonglu/yeast_GEM_multi_omics_analysis): Arachidonic acid metabolism
Organism: Saccharomyces cerevisiae S288C
6 reactions and 1 gene.

1. leukotriene A4 hydrolase
   H2O + leukotriene A4 <-> (5S,6S)-di-HETE  (cytoplasm)
   Genes: LAP2 [YNL045W]

2. leukotriene A4 hydrolase
   H2O + leukotriene A4 <-> (5S,6S)-di-HETE  (cytoplasm)
   Genes: LAP2 [YNL045W]

3. leukotriene A4 hydrolase
   H2O + leukotriene A4 <-> Delta(6)-trans,Delta(8)-cis-leukotriene B4  (cytoplasm)
   Genes: LAP2 [YNL045W]

4. leukotriene A4 hydrolase
   H2O + leukotriene A4 <-> Delta(6)-trans,Delta(8)-cis-leukotriene B4  (cytoplasm)
   Genes: LAP2 [YNL045W]

5. leukotriene A4 hydrolase
   H2O + leukotriene A4 <-> leukotriene B4  (cytoplasm)
   Genes: LAP2 [YNL045W]

6. leukotriene A4 hydrolase
   H2O + leukotriene A4 <-> leukotriene B4  (cytoplasm)
   Genes: LAP2 [YNL045W]